One subsystem of SRR9205657.asm1 (Gibbons-Lab/2021_microbiome_course_data), a genome-scale metabolic model of an organism or community that the file does not name: 4 reactions and 4 genes.
The model file names no subsystems; reactions are grouped by the subsystem or pathway that their identifiers have in BiGG, VMH, KEGG or MetaCyc, so a group may be only a fragment of its pathway.

reaction | equation | compartment | EC | gene rule | PMID
CT6PT | CTP + D-Tagatose 6-phosphate → CDP + H+ + D-Tagatose 1,6-biphosphate | cytosol | - | k141_8_119 | -
Aldose 1-epimerase (galactose) | Beta D-Galactose → D-Galactose | cytosol | 5.1.3.3 | k141_49_3 or k141_62_66 | -
Raffinose galactohydrolase | H2O + Raffinose → D-Galactose + Sucrose | cytosol | 3.2.1.22 | k141_123_153 | -
UT6PT | D-Tagatose 6-phosphate + UTP → H+ + D-Tagatose 1,6-biphosphate + UDP | cytosol | - | k141_8_119 | -

Genes: k141_8_119, k141_49_3, k141_62_66, k141_123_153

Subsystem: Galactose metabolism